# Alanine, aspartate and glutamate metabolism - Prochlorococcus marinus MIT 9313
KEGG pathway pmt00250
Organism: Prochlorococcus marinus MIT 9313 (Prokaryotes > Bacteria > Cyanobacteriota > Prochlorococcus)
The steps and any description are KEGG's general ones. This genome's genes are matched to them by orthology.
Class: Metabolism > Amino acid metabolism

Reactions
- L-Glutamate => 4-Aminobutanoate. L-Glutamate <=> 4-Aminobutanoate + CO2 (R00261, EC 4.1.1.15). Catalysed by glutamate decarboxylase: PMT_0474.
- L-Glutamate <=> Ammonia + 2-Oxoglutarate. L-Glutamate + NADP+ + H2O <=> 2-Oxoglutarate + Ammonia + NADPH + H+ (R00248, EC 1.4.1.4). Catalysed by glutamate dehydrogenase (NADP+): PMT_0623.
- L-Glutamate => L-Glutamine. ATP + L-Glutamate + Ammonia <=> ADP + Orthophosphate + L-Glutamine (R00253, EC 6.3.1.2). Catalysed by glutamine synthetase: PMT_0601.
- L-Glutamine => Ammonia + L-Glutamate. L-Glutamine + H2O <=> L-Glutamate + Ammonia (R00256, EC 3.5.1.2, 6.3.5.5). Catalysed by carbamoyl-phosphate synthase large subunit: PMT_0822; carbamoyl-phosphate synthase small subunit: PMT_0653; phosphoribosylformylglycinamidine synthase subunit PurQ / glutaminase: PMT_0539.
- L-Glutamine => Carbamoyl phosphate. 2 ATP + L-Glutamine + HCO3- + H2O <=> 2 ADP + Orthophosphate + L-Glutamate + Carbamoyl phosphate (R00575, EC 6.3.5.5). Catalysed by carbamoyl-phosphate synthase large subunit: PMT_0822; carbamoyl-phosphate synthase small subunit: PMT_0653.
- L-Glutamine => D-Glucosamine 6-phosphate. L-Glutamine + D-Fructose 6-phosphate <=> L-Glutamate + D-Glucosamine 6-phosphate (R00768, EC 2.6.1.16). Catalysed by glutamine---fructose-6-phosphate transaminase (isomerizing): PMT_1953.
- L-Glutamine => 5-Phosphoribosylamine. 5-Phosphoribosylamine + Diphosphate + L-Glutamate <=> L-Glutamine + 5-Phospho-alpha-D-ribose 1-diphosphate + H2O (R01072, EC 2.4.2.14). Catalysed by amidophosphoribosyltransferase: PMT_0004.
- Pyruvate => L-Alanine. L-Alanine + NAD+ + H2O <=> Pyruvate + Ammonia + NADH + H+ (R00396, EC 1.4.1.1). Catalysed by alanine dehydrogenase: PMT_1462.
- L-Alanine => Pyruvate. L-Alanine + Glyoxylate <=> Pyruvate + Glycine (R00369, EC 2.6.1.44). Catalysed by alanine-glyoxylate transaminase / serine-glyoxylate transaminase / serine-pyruvate transaminase: PMT_0600.
- L-Aspartate <=> Oxaloacetate. L-Aspartate + 2-Oxoglutarate <=> Oxaloacetate + L-Glutamate (R00355, EC 2.6.1.1). Catalysed by aspartate aminotransferase: PMT_0779.
- L-Aspartate => Oxaloacetate. L-Aspartate + H2O + Oxygen <=> Oxaloacetate + Ammonia + Hydrogen peroxide (R00357, EC 1.4.3.16). Catalysed by L-aspartate oxidase: PMT_0177.
- L-Asparagine => L-Aspartate. L-Asparagine + H2O <=> L-Aspartate + Ammonia (R00485, EC 3.5.1.1). Catalysed by L-asparaginase: PMT_0825.
- N-Acetyl-L-aspartate => L-Aspartate. N-Acetyl-L-aspartate + H2O <=> Acetate + L-Aspartate (R00488, EC 3.5.1.15). Catalysed by aspartoacylase: PMT_1537.
- L-Aspartate => N6-(1,2-Dicarboxyethyl)-AMP. GTP + IMP + L-Aspartate <=> GDP + Orthophosphate + N6-(1,2-Dicarboxyethyl)-AMP (R01135, EC 6.3.4.4). Catalysed by adenylosuccinate synthase: PMT_1261.
- N6-(1,2-Dicarboxyethyl)-AMP => Fumarate. N6-(1,2-Dicarboxyethyl)-AMP <=> Fumarate + AMP (R01083, EC 4.3.2.2). Catalysed by adenylosuccinate lyase: PMT_1484.
- L-Aspartate => N-Carbamoyl-L-aspartate. Carbamoyl phosphate + L-Aspartate <=> Orthophosphate + N-Carbamoyl-L-aspartate (R01397, EC 2.1.3.2). Catalysed by aspartate carbamoyltransferase catalytic subunit: PMT_1807.
- L-Aspartate => N-(L-Arginino)succinate. ATP + L-Citrulline + L-Aspartate <=> AMP + Diphosphate + N-(L-Arginino)succinate (R01954, EC 6.3.4.5). Catalysed by argininosuccinate synthase: PMT_2261.
- N-(L-Arginino)succinate => Fumarate. N-(L-Arginino)succinate <=> Fumarate + L-Arginine (R01086, EC 4.3.2.1). Catalysed by argininosuccinate lyase: PMT_0013.
